# Cardiolipin Biosynthesis CL(16:1(9Z)/16:1(9Z)/16:1(11Z)/18:1(9Z)) (PW012840)

Organism: Saccharomyces cerevisiae S288C
Source: YMDB

## Proteins
Probable 1-acyl-sn-glycerol-3-phosphate acyltransferase (SLC1, YDL052C, P33333); Glycerol-3-phosphate O-acyltransferase 1 (GPT1, YBL011W, P32784); Glycerol-3-phosphate O-acyltransferase 2 (GPT2, YKR067W, P36148); Lysophospholipid acyltransferase (ALE1, YOR175C, Q08548); CDP-diacylglycerol--glycerol-3-phosphate 3-phosphatidyltransferase (PGS1, YCL004W, P25578); Phosphatidate cytidylyltransferase (CDS1, YBR029C, P38221); Cardiolipin synthase (CRD1, YDL142C, Q07560); Lipase 5 (TGL5, YOR081C, Q12043); Lipase 4 (TGL4, YKR089C, P36165); Phosphatidylglycerophosphatase GEP4, mitochondrial (GEP4, YHR100C, P38812); Taz1p (N1NWI7); Cld1p (N1P9W4); Mitochondrial distribution and morphology protein 35 (MDM35, YKL053C-A, O60200); Mitochondrial distribution and morphology protein 10 (MDM10, YAL010C, P18409); Maintenance of mitochondrial morphology protein 1 (MMM1, YLL006W, P41800); Mitochondrial distribution and morphology protein 34 (MDM34, YGL219C, P53083); Phosphatidate cytidylyltransferase, mitochondrial (TAM41, YGR046W, P53230); Protein UPS1, mitochondrial (UPS1, YLR193C, Q05776); Lysophosphatidic acid:oleoyl-CoA acyltransferase 1 (LOA1, YPR139C, Q06508); Mitochondrial distribution and morphology protein 12 (MDM12, YOL009C, Q92328)

## Metabolites
Coenzyme A; Glycerol 3-phosphate; Pyrophosphate; LPA(16:0/0:0); Cytidine triphosphate; Palmityl-CoA; Dihydroxyacetone phosphate; Cytidine monophosphate; NADPH; NADP; hexadec-2-enoyl-CoA; palmitoyl-CoA; hydron; water; phosphate; PA(16:0/16:1(9Z)); PA(16:1(9Z)/16:1(9Z)); PG(16:1(9Z)/16:1(9Z)); CL(16:1(9Z)/16:1(9Z)/16:1(11Z)/18:1(9Z)); 1-MLCL(0:0/16:0/16:0/16:0); 2-MLCL(16:0/16:0/16:0/0:0); CDP-DG(16:1(11Z)/18:1(9Z)); CDP-DG(16:1(9Z)/16:1(9Z)); PGP(16:1(9Z)/16:1(9Z)); Glycerone phosphate

## Reactions of these enzymes among the pathway's metabolites
1. PA(16:1(9Z)/16:1(9Z)) + Hydrogen Ion + Cytidine triphosphate => Pyrophosphate + CDP-DG(16:1(9Z)/16:1(9Z)); enzyme: Phosphatidate cytidylyltransferase (CDS1), Phosphatidate cytidylyltransferase, mitochondrial (TAM41)
2. CDP-DG(16:1(9Z)/16:1(9Z)) + Glycerol 3-phosphate => PGP(16:1(9Z)/16:1(9Z)) + Hydrogen Ion + Cytidine monophosphate; enzyme: CDP-diacylglycerol--glycerol-3-phosphate 3-phosphatidyltransferase (PGS1)
3. PGP(16:1(9Z)/16:1(9Z)) + Water => Phosphate + PG(16:1(9Z)/16:1(9Z)); enzyme: Phosphatidylglycerophosphatase GEP4, mitochondrial (GEP4)
4. PG(16:1(9Z)/16:1(9Z)) + CDP-DG(16:1(11Z)/18:1(9Z)) => Cytidine monophosphate + Hydrogen Ion + CL(16:1(9Z)/16:1(9Z)/16:1(11Z)/18:1(9Z)); enzyme: Cardiolipin synthase (CRD1)
5. CL(16:1(9Z)/16:1(9Z)/16:1(11Z)/18:1(9Z)) => 1-MLCL(0:0/16:0/16:0/16:0); enzyme: Cld1p (N1P9W4)
6. 2-MLCL(16:0/16:0/16:0/0:0) => CL(16:1(9Z)/16:1(9Z)/16:1(11Z)/18:1(9Z)); enzyme: Taz1p (N1NWI7)